Membrane Lipid Metabolism in Lactobacillus crispatus ST1
Subsystem of EMBL GEMs Lactobacillus crispatus ST1, a genome-scale metabolic model of Lactobacillus crispatus ST1. It holds 22 reactions and 3 genes.
The model file names no subsystems; reactions are grouped by the subsystem or pathway that their identifiers have in BiGG, VMH, KEGG or MetaCyc, so a group may be only a fragment of its pathway.

1. Acetyl-CoA C-acyltransferase (decanoyl-CoA) (r) (ACACT5r), EC 2.3.1.9
   3-Oxododecanoyl-CoA + CoA -> Acetyl-CoA + Decanoyl-CoA (n-C10:0CoA)  (cytosol)
   Genes: WP_013086022.1

2. Acetyl-CoA C-acetyltransferase (ACACT1r), EC 2.3.1.9
   2 Acetyl-CoA <-> Acetoacetyl-CoA + CoA  (cytosol)
   Genes: WP_013086022.1

3. Acetyl-CoA C-acyltransferase (butanoyl-CoA) (r) (ACACT2r), EC 2.3.1.9
   Acetyl-CoA + Butanoyl-CoA <-> 3-Oxohexanoyl-CoA + CoA  (cytosol)
   Genes: WP_013086022.1

4. Acetyl-CoA C-acyltransferase (hexanoyl-CoA) (r) (ACACT3r), EC 2.3.1.9
   Acetyl-CoA + Hexanoyl-CoA (n-C6:0CoA) <-> 3-Oxooctanoyl-CoA + CoA  (cytosol)
   Genes: WP_013086022.1

5. Acetyl-CoA C-acyltransferase (octanoyl-CoA) (r) (ACACT4r), EC 2.3.1.9
   Acetyl-CoA + Octanoyl-CoA (n-C8:0CoA) <-> 3-Oxodecanoyl-CoA + CoA  (cytosol)
   Genes: WP_013086022.1

6. Acetyl-CoA C-acyltransferase (dodecanoyl-CoA) (r) (ACACT6r), EC 2.3.1.9
   Acetyl-CoA + Dodecanoyl-CoA (n-C12:0CoA) <-> 3-Oxotetradecanoyl-CoA + CoA  (cytosol)
   Genes: WP_013086022.1

7. 3-hydroxyacyl-CoA dehydrogenase (3-oxotetradecanoyl-CoA) (HACD6), EC 1.1.1.35
   3-Oxotetradecanoyl-CoA + H+ + NADH <-> (S)-3-Hydroxytetradecanoyl-CoA + NAD+  (cytosol)

8. 3-hydroxyacyl-CoA dehydratase (3-hydroxytetradecanoyl-CoA) (ECOAH6), EC 4.2.1.74
   (S)-3-Hydroxytetradecanoyl-CoA <-> H2O + Trans-Tetradec-2-enoyl-CoA  (cytosol)

9. 3-cis-2-trans-enoyl-CoA isomerase (CTECOAI6), EC 5.3.3.8
   Tetradecenoyl-CoA (n-C14:1CoA) <-> Trans-Tetradec-2-enoyl-CoA  (cytosol)

10. Acetyl-CoA C-acyltransferase (tetradecanoyl-CoA) (r) (ACACT7r), EC 2.3.1.9
   Acetyl-CoA + Tetradecanoyl-CoA (n-C14:0CoA) <-> 3-Oxohexadecanoyl-CoA + CoA  (cytosol)
   Genes: WP_013086022.1

11. Acetyl-CoA acyltransferase (hexadecanoyl-CoA), (r) (ACACT8r)
   3-Oxooctadecanoyl-CoA + CoA <-> Acetyl-CoA + Palmitoyl-CoA (n-C16:0CoA)  (cytosol)
   Genes: WP_013086022.1

12. Acetyl-CoA carboxylase (ACCOAC), EC 6.4.1.2
   Acetyl-CoA + ATP + Bicarbonate -> ADP + H+ + Malonyl-CoA + Phosphate  (cytosol)

13. Malonyl-CoA-ACP transacylase (MCOATA), EC 2.3.1.86
   Acyl carrier protein + Malonyl-CoA <-> CoA + Malonyl-[acyl-carrier protein]  (cytosol)
   Genes: WP_080514213.1 or (WP_013086524.1 and WP_080514213.1)

14. Fatty acid biosynthesis (n-C12:0) (C120SN)
   Acetoacetyl-ACP + 14 H+ + 4 Malonyl-[acyl-carrier protein] + 10 NADPH -> 4 Acyl carrier protein + 4 CO2 + Dodecanoyl-ACP (n-C12:0ACP) + 5 H2O + 10 NADP+  (cytosol)

15. Beta-ketoacyl-ACP synthase (2) (KAS15), EC 2.3.1.180
   Acetyl-CoA + H+ + Malonyl-[acyl-carrier protein] -> Acetoacetyl-ACP + CO2 + CoA  (cytosol)

16. Acyl-CoA dehydrogenase (decanoyl-CoA) (ACOAD4f), EC 1.3.99.3
   Decanoyl-CoA (n-C10:0CoA) + FAD <-> Trans-Dec-2-enoyl-CoA + FADH2  (cytosol)

17. 3-cis-2-trans-enoyl-CoA isomerase (CTECOAI7), EC 5.3.3.8
   Hexadecenoyl-CoA (n-C16:1CoA) <-> Trans-Hexadec-2-enoyl-CoA  (cytosol)

18. 3-hydroxyacyl-CoA dehydratase (3-hydroxyhexadecanoyl-CoA) (ECOAH7), EC 4.2.1.74
   (S)-3-Hydroxyhexadecanoyl-CoA <-> H2O + Trans-Hexadec-2-enoyl-CoA  (cytosol)

19. 3-cis-2-trans-enoyl-CoA isomerase (CTECOAI8), EC 5.3.3.8
   Octadecenoyl-CoA (n-C18:1CoA) <-> Trans-Octadec-2-enoyl-CoA  (cytosol)

20. 3-hydroxyacyl-CoA dehydratase (3-hydroxyoctadecanoyl-CoA) (ECOAH8), EC 4.2.1.134
   (S)-3-Hydroxyoctadecanoyl-CoA <-> H2O + Trans-Octadec-2-enoyl-CoA  (cytosol)

21. 3-hydroxyacyl-CoA dehydrogenase (3-oxohexadecanoyl-CoA) (HACD7i), EC 1.1.1.35
   (S)-3-Hydroxyhexadecanoyl-CoA + NAD+ -> 3-Oxohexadecanoyl-CoA + H+ + NADH  (cytosol)

22. 3-hydroxyacyl-CoA dehydrogenase (3-oxooctadecanoyl-CoA), peroxisomal (HACD8), EC 1.1.1.35
   3-Oxooctadecanoyl-CoA + H+ + NADH <-> (S)-3-Hydroxyoctadecanoyl-CoA + NAD+  (cytosol)

Genes: WP_013086022.1, WP_080514213.1, WP_013086524.1